Pentose phosphate pathway in Rickettsiella grylli
Subsystem of EMBL GEMs Rickettsiella grylli, a genome-scale metabolic model of Rickettsiella grylli. It holds 9 reactions and 7 genes.
The model file names no subsystems; reactions are grouped by the subsystem or pathway that their identifiers have in BiGG, VMH, KEGG or MetaCyc, so a group may be only a fragment of its pathway.

reaction | equation | compartment | EC | gene rule | PMID
2-dehydro-3-deoxy-phosphogluconate aldolase | 2-Dehydro-3-deoxy-D-gluconate 6-phosphate → Glyceraldehyde 3-phosphate + Pyruvate | cytosol | 4.1.2.55 | WP_006035729.1 | -
Transaldolase | Glyceraldehyde 3-phosphate + Sedoheptulose 7-phosphate ⇌ D-Erythrose 4-phosphate + D-Fructose 6-phosphate | cytosol | 2.2.1.2 | WP_006035449.1 | -
Sedoheptulose 1,7-bisphosphate D-glyceraldehyde-3-phosphate-lyase | Sedoheptulose 1,7-bisphosphate ⇌ Dihydroxyacetone phosphate + D-Erythrose 4-phosphate | cytosol | 4.1.2.13 | - | -
Transketolase | D-Erythrose 4-phosphate + D-Xylulose 5-phosphate ⇌ D-Fructose 6-phosphate + Glyceraldehyde 3-phosphate | cytosol | 2.2.1.1 | WP_006035495.1 | -
Transketolase | Alpha-D-Ribose 5-phosphate + D-Xylulose 5-phosphate ⇌ Glyceraldehyde 3-phosphate + Sedoheptulose 7-phosphate | cytosol | 2.2.1.1 | WP_006035495.1 | -
Phosphofructokinase (s7p) | ATP + Sedoheptulose 7-phosphate → ADP + H+ + Sedoheptulose 1,7-bisphosphate | cytosol | 2.7.1.11 | WP_006035929.1 | -
Glucose 6 phosphate isomerase | D-Glucose 6-phosphate ⇌ Beta D glucose 6 phosphate | cytosol | 5.3.1.9 | WP_006035636.1 | -
Ribose-5-phosphate isomerase | Alpha-D-Ribose 5-phosphate ⇌ D-Ribulose 5-phosphate | cytosol | 5.3.1.6 | WP_006035511.1 | -
Ribulose 5-phosphate 3-epimerase | D-Ribulose 5-phosphate ⇌ D-Xylulose 5-phosphate | cytosol | 5.1.3.1 | WP_006035783.1 | -

Genes: WP_006035729.1, WP_006035636.1, WP_006035929.1, WP_006035783.1, WP_006035511.1, WP_006035449.1, WP_006035495.1